Escherichia coli str. K-12 substr. MG1655 merged with RP_model_1_1 (brsynth/rptools): seed:Branched-Chain Amino Acid Biosynthesis
Organism: Escherichia coli K-12
8 reactions and 11 genes.
The model file names no subsystems; reactions are grouped by the subsystem or pathway that their identifiers have in BiGG, VMH, KEGG or MetaCyc, so a group may be only a fragment of its pathway.

1. R32A68C5A, EC 4.3.1.19
   L-threonine → NH4(+) + 2-oxobutanoate  (cytoplasm)
   Genes: ILVA_ECOLI or SDHL_ECOLI or SDHM_ECOLI or TDCB_ECOLI

2. R8F26F3B4, EC 1.1.1.85
   H(+) + (2S)-2-isopropyl-3-oxosuccinate → CO2 + 4-methyl-2-oxopentanoate  (cytoplasm)
   Genes: LEU3_ECOLI

3. R39997F27, EC 2.6.1.42, 2.6.1.6, 2.6.1.67
   4-methyl-2-oxopentanoate + L-glutamate → L-leucine + 2-oxoglutarate  (cytoplasm)
   Genes: ILVE_ECOLI or TYRB_ECOLI

4. R16FBD0E6, EC 2.6.1.42, 2.6.1.6
   L-valine + 2-oxoglutarate ⇌ 3-methyl-2-oxobutanoate + L-glutamate  (cytoplasm)
   Genes: ILVE_ECOLI

5. R29755C50, EC 2.3.3.13, 4.1.3.12
   H2O + acetyl-CoA + 3-methyl-2-oxobutanoate → H(+) + CoA + 2-isopropylmalate(2-)  (cytoplasm)
   Genes: LEU1_ECOLI

6. R13C0B7E5, EC 4.2.1.33
   2-isopropylmalate(2-) ⇌ 2-isopropylmaleate + H2O  (cytoplasm)
   Genes: LEUC_ECOLI and LEUD_ECOLI

7. RF6DE0874, EC 2.6.1.66
   3-methyl-2-oxobutanoate + L-alanine → L-valine + pyruvate  (cytoplasm)
   Genes: AVTA_ECOLI

8. R910B980C, EC 2.6.1.42
   2-oxoglutarate + L-isoleucine ⇌ (S)-3-methyl-2-oxopentanoate + L-glutamate  (cytoplasm)
   Genes: ILVE_ECOLI

Genes: LEUC_ECOLI, LEUD_ECOLI, ILVE_ECOLI, LEU1_ECOLI, ILVA_ECOLI, SDHL_ECOLI, SDHM_ECOLI, TDCB_ECOLI, TYRB_ECOLI, LEU3_ECOLI, AVTA_ECOLI